One subsystem of KBase model GCF_001021045.1, a genome-scale metabolic model of Corynebacterium testudinoris: 5 reactions and 10 genes.
The model file names no subsystems; reactions are grouped by the subsystem or pathway that their identifiers have in BiGG, VMH, KEGG or MetaCyc, so a group may be only a fragment of its pathway.

- NAD + CoA + 3-Oxopropanoate <-> NADH + CO2 + Acetyl-CoA in the cytosol. 3-Oxopropanoate:NAD+ oxidoreductase (decarboxylating, CoA-acetylating) (EC 1.2.1.18, 1.2.1.27), encoded by CTEST_RS03665.
- 3-Hydroxypropanoyl-CoA <-> H2O + Acrylyl-CoA in the cytosol. 3-Hydroxypropionyl-CoA hydro-lyase (EC 4.2.1.116, 4.2.1.17), encoded by CTEST_RS12695 and CTEST_RS12685 and CTEST_RS07085.
- L-Aspartate + H+ -> CO2 + beta-Alanine in the cytosol. L-aspartate 1-carboxy-lyase (beta-alanine-forming) (EC 4.1.1.11, 4.1.1.15), encoded by CTEST_RS01960.
- NADH + 2 H+ + beta-Alanine <-> H2O + NAD + 3-Aminopropanal in the cytosol. 3-aminopropanal:NAD+ oxidoreductase (EC 1.2.1.-, 1.2.1.19, 1.2.1.3), encoded by CTEST_RS00900 and CTEST_RS00355 and CTEST_RS11945.
- ATP + beta-Alanine + Pantoate -> PPi + AMP + 2 H+ + PAN in the cytosol. (R)-Pantoate:beta-alanine ligase (AMP-forming) (EC 6.3.2.1), encoded by CTEST_RS11520 and CTEST_RS00575.

Subsystem: beta-Alanine metabolism